UDP-beta-L-arabinose biosynthesis II (from beta-L-arabinose) in an organism or community that the file does not name
Subsystem of Prokaryote_Universal (emmamglass/reconstructor), a genome-scale metabolic model of an organism or community that the file does not name. It holds 3 reactions.
The model file names no subsystems; reactions are grouped by the subsystem or pathway that their identifiers have in BiGG, VMH, KEGG or MetaCyc, so a group may be only a fragment of its pathway.

- ATP + L-ARABINOSE <-> ADP + H+ + beta-L-Arabinose 1-phosphate in the cytosol. L-Arabinokinase (Phosphorylating) (EC 2.7.1.46), no gene assigned.
- UTP + beta-L-Arabinose 1-phosphate <-> PPi + UDP-L-ARABINOSE in the cytosol. RXN-7401 (EC 2.7.7.37), no gene assigned.
- ATP + BETA-L-ARABINOSE <-> ADP + H+ + beta-L-Arabinose 1-phosphate in the cytosol. L-Arabinokinase (Phosphorylating) (EC 2.7.1.46), no gene assigned.